Cardiolipin Biosynthesis CL(a-13:0/14:0/17:0/a-17:0) (SMP0675148)

Organism: Rattus norvegicus
Category: Metabolite Pathway / Metabolic
Propagated by homology from SMP0230594

Summary
Cardiolipin (CL) is an important component of the inner mitochondrial membrane where it constitutes about 20% of the total lipid composition. It is essential for the optimal function of numerous enzymes that are involved in mitochondrial energy metabolism (Wikipedia). Cardiolipin biosynthesis occurs mainly in the mitochondria, but there also exists an alternative synthesis route for CDP-diacylglycerol that takes place in the endoplasmic reticulum. This second route may supplement this pathway. All membrane-localized enzymes are coloured dark green in the image. First, dihydroxyacetone phosphate (or glycerone phosphate) from glycolysis is used by the cytosolic enzyme glycerol-3-phosphate dehydrogenase [NAD(+)] to synthesize sn-glycerol 3-phosphate. Second, the mitochondrial outer membrane enzyme glycerol-3-phosphate acyltransferase esterifies an acyl-group to the sn-1 position of sn-glycerol 3-phosphate to form 1-acyl-sn-glycerol 3-phosphate (lysophosphatidic acid or LPA). Third, the enzyme 1-acyl-sn-glycerol-3-phosphate acyltransferase converts LPA into phosphatidic acid (PA or 1,2-diacyl-sn-glycerol 3-phosphate) by esterifying an acyl-group to the sn-2 position of the glycerol backbone. PA is then transferred to the inner mitochondrial membrane to continue cardiolipin synthesis. Fourth, magnesium-dependent phosphatidate cytidylyltransferase catalyzes the conversion of PA into CDP-diacylglycerol. Fifth, CDP-diacylglycerol--glycerol-3-phosphate 3-phosphatidyltransferase synthesizes phosphatidylglycerophosphate (PGP). Sixth, phosphatidylglycerophosphatase and protein-tyrosine phosphatase dephosphorylates PGP to form phosphatidylglycerol (PG). Last, cardiolipin synthase catalyzes the synthesis of cardiolipin by transferring a phosphatidyl group from a second CDP-diacylglycerol to PG. It requires a divalent metal cation cofactor.

References
PMID 15057822, PMID 22673903, PMID 15489334, PMID 15632090